Leaf299 (apachecolab/GEM-Generation-Pipeline): Butanoate metabolism
Organism: an organism or community that the file does not name
13 reactions and 9 genes.

1. Acetolactate decarboxylase, EC 4.1.1.5
   (S)-2-Acetolactate + H+ => R Acetoin + CO_2  (cytosol)
   Genes: WP_055792335.1

2. Acetoin dehydrogenase, EC 1.1.1.303
   R Acetoin + Nicotinamide adenine dinucleotide => Diacetyl + H+ + Nicotinamide adenine dinucleotide - reduced  (cytosol)
   Genes: WP_055789682.1 or WP_235577229.1

3. R R  butanediol dehydrogenase, EC 1.1.1.4
   R R 2 3 Butanediol + Nicotinamide adenine dinucleotide <=> R Acetoin + H+ + Nicotinamide adenine dinucleotide - reduced  (cytosol)
   Genes: WP_055790080.1

4. (3R)-3-Hydroxybutanoyl-CoA hydro-lyase, EC 4.2.1.55
   (R)-3-Hydroxybutyryl-CoA <=> Crotonoyl-CoA + H_2O  (cytosol)
   Genes: WP_082481223.1

5. Acyl-CoA dehydrogenase (butanoyl-CoA), EC 1.3.1.44, 1.3.1.9, 1.3.99.2
   Crotonoyl-CoA + H+ + Nicotinamide adenine dinucleotide - reduced => Butanoyl-CoA + Nicotinamide adenine dinucleotide  (cytosol)
   Genes: WP_082481795.1

6. Acyl-CoA dehydrogenase (butanoyl-CoA), EC 1.3.3.6, 1.3.8.1, 1.3.8.7, 1.3.99.-, 1.3.99.3
   Butanoyl-CoA + Flavin adenine dinucleotide oxidized => Crotonoyl-CoA + Flavin adenine dinucleotide reduced  (cytosol)

7. Acyl-CoA dehydrogenase (butanoyl-CoA)
   Crotonoyl-CoA + Flavin adenine dinucleotide reduced => Butanoyl-CoA + Flavin adenine dinucleotide oxidized  (cytosol)
   Genes: WP_200930955.1

8. Hydroxymethylglutaryl-CoA lyase, EC 4.1.3.4
   Hydroxymethylglutaryl CoA => Acetoacetate + Acetyl-CoA  (cytosol)
   Genes: WP_055789930.1

9. Acetyl-CoA:butyrate-CoA transferase, EC 2.8.3.8
   Acetyl-CoA + Butyrate (n-C4:0) => Acetate + Butanoyl-CoA  (cytosol)

10. 3R  3 Hydroxyacyl CoANADP oxidoreductase, EC 1.1.1.36
   3-Oxodecanoyl-CoA + H+ + Nicotinamide adenine dinucleotide phosphate - reduced <=> (R)-Hydroxydecanoyl-CoA + Nicotinamide adenine dinucleotide phosphate  (cytosol)
   Genes: WP_055791347.1

11. 3R  3 Hydroxyacyl CoANADP oxidoreductase, EC 1.1.1.36
   3-Oxotetradecanoyl-CoA + H+ + Nicotinamide adenine dinucleotide phosphate - reduced <=> (R)-3-hydroxytetradecanoyl-coa + Nicotinamide adenine dinucleotide phosphate  (cytosol)
   Genes: WP_055791347.1

12. 3R  3 Hydroxyacyl CoANADP oxidoreductase, EC 1.1.1.36
   3-Oxohexanoyl-CoA + H+ + Nicotinamide adenine dinucleotide phosphate - reduced <=> (R)-Hydroxyhexanoyl-CoA + Nicotinamide adenine dinucleotide phosphate  (cytosol)
   Genes: WP_055791347.1

13. 3R  3 Hydroxyacyl CoANADP oxidoreductase, EC 1.1.1.36
   3-Oxooctanoyl-CoA + H+ + Nicotinamide adenine dinucleotide phosphate - reduced <=> (R)-Hydroxyoctanoyl-CoA + Nicotinamide adenine dinucleotide phosphate  (cytosol)
   Genes: WP_055791347.1